Drug metabolism in Bacillus subtilis subsp subtilis 6051 HGW
Subsystem of AGORA2 Bacillus subtilis subsp subtilis 6051 HGW, a genome-scale metabolic model of Bacillus subtilis subsp subtilis 6051 HGW, version 2.01. It holds 9 reactions and 5 genes.

1. Glycerone Phosphate Phosphohydrolase (Fostamatinib) (ALKP_R788e)
   O2 [extracellular space] + R788 (Fostamatinib) [extracellular space] -> CO2 [extracellular space] + H+ [cytosol] + phosphate [cytosol] + R406 [extracellular space]
   Genes: 1147161.3.1010.peg or 1147161.3.617.peg

2. Balsalazide Microbiota azo-reduction (NADP) (BZD_AR_NADPi)
   Balsalazide + 2 H+ + 2 NADPH <-> 5-Aminosalicylic Acid (Mesalamine) + 4-Aminobenzoyl-Beta-Alanine + 2 NADP+  (cytosol)
   Genes: 1147161.3.1003_4.peg

3. 5-aminosalicylic acid acetylation (AC5ASAc)
   5-Aminosalicylic Acid (Mesalamine) + Acetyl-CoA -> N-Acetyl-5-Aminosalicylic Acid + CoA  (cytosol)
   Genes: 1147161.3.3734_48.peg

4. Olsalazine Microbiota azo-reduction (NADP) (OLSA_AR_NADPi)
   2 H+ + 2 NADPH + Olsalazine <-> 2 5-Aminosalicylic Acid (Mesalamine) + 2 NADP+  (cytosol)
   Genes: 1147161.3.1003_4.peg

5. Sulfasalazine Microbiota azo-reduction (NADP) (SSZ_AR_NADPi)
   3 H+ + 2 NADPH + Sulfasalazine <-> 5-Aminosalicylic Acid (Mesalamine) + 2 NADP+ + Sulfapyridine  (cytosol)
   Genes: 1147161.3.1003_4.peg

6. Cytidine Deaminase (Gemcitabine) (DFDCYTDD)
   Gemcitabine + H2O + H+ -> 2,2-Difluorodeoxyuridine + Ammonium  (cytosol)
   Genes: 1147161.3.2715.peg

7. 5-aminosalicylic acid acetylation (ISNZDAc)
   Acetyl-CoA + Isoniazid <-> N-Acetylisoniazid + CoA  (cytosol)
   Genes: 1147161.3.3734_48.peg

8. Neoprontosil Microbiota azo-reduction (NADP) (NEOPRONT_AR_NADPi)
   5 H+ + 5 NADPH + Neoprontosil + 2 Ammonium <-> 4 H2O + 5 NADP+ + 3 Sulfanilamide  (cytosol)
   Genes: 1147161.3.1003_4.peg

9. Prontosil Microbiota azo-reduction (NADP) (PRONT_AR_NADPi)
   2 H+ + 2 NADPH + Prontosil <-> 2 NADP+ + Sulfanilamide + 1,2,4-Triaminobenzene  (cytosol)
   Genes: 1147161.3.1003_4.peg